Glyoxylate and dicarboxylate metabolism in Roseburia faecis (metagenomic species pangenome msp_0015)
Subsystem of Gut microbiome atlas model msp_0015, a genome-scale metabolic model of Roseburia faecis (metagenomic species pangenome msp_0015). It holds 11 reactions.
The model file names no subsystems; reactions are grouped by the subsystem or pathway that their identifiers have in BiGG, VMH, KEGG or MetaCyc, so a group may be only a fragment of its pathway.

1. (R,R)-Tartrate hydro-lyase (rxn00245), EC 4.2.1.32, 4.2.1.81
   Tartrate -> H2O + Oxaloacetate  (cytosol)

2. 4-Hydroxy-2-oxoglutarate glyoxylate-lyase (rxn00328), EC 4.1.3.16, 4.1.1.3, 4.1.2.14
   4-Hydroxy-2-oxoglutarate -> Pyruvate + Glyoxalate  (cytosol)

3. Glycolate:NAD+ oxidoreductase (rxn00512), EC 1.1.1.26, 1.1.1.29
   NADH + Glyoxalate + H+ -> NAD + Glycolate  (cytosol)

4. (S)-2-Hydroxy-acid:oxygen 2-oxidoreductase (rxn00333), EC 1.1.3.15
   O2 + Glycolate -> H2O2 + Glyoxalate  (cytosol)

5. Formate:NAD+ oxidoreductase (rxn00371), EC 1.2.1.2
   NAD + Formate -> NADH + CO2  (cytosol)

6. glycine synthase (rxn00908), EC 2.1.2.10
   NAD + Glycine + Tetrahydrofolate <-> NADH + CO2 + NH3 + 5-10-Methylenetetrahydrofolate  (cytosol)

7. 2-Phosphoglycolate phosphohydrolase (rxn00980), EC 3.1.3.18
   H2O + 2-Phosphoglycolate -> Phosphate + H+ + Glycolate  (cytosol)

8. Glycol:NAD+ oxidoreductase (rxn01305), EC 1.1.1.77
   NAD + 1,2-Ethanediol <-> NADH + H+ + Glycolaldehyde  (cytosol)

9. glycolaldehyde:NAD+ oxidoreductase (rxn00979), EC 1.2.1.21
   H2O + NAD + Glycolaldehyde -> NADH + 2 H+ + Glycolate  (cytosol)

10. (R)-3-Hydroxybutanoyl-CoA:NADP+ oxidoreductase (rxn01453), EC 1.1.1.36
   NADPH + H+ + Acetoacetyl-CoA -> NADP + (R)-3-Hydroxybutanoyl-CoA  (cytosol)

11. L-Glutamate:ferredoxin oxidoreductase (transaminating) (rxn12822), EC 1.4.7.1
   2-Oxoglutarate + L-Glutamine + 2 H+ + 2 Reducedferredoxin -> 2 L-Glutamate + 2 Oxidizedferredoxin  (cytosol)